One subsystem of Path2Models BMID000000140412, a genome-scale metabolic model of Escherichia coli O7:K1 (strain IAI39 / ExPEC): 21 reactions and 32 genes.
The model assigns no subsystems; reactions are grouped by the KEGG pathway of their KEGG reaction, so a group may be only a fragment of its pathway. Arrows are two-way because the pipeline did not curate directions.

1. UDPglucose:lipopolysaccharide glucosyltransferase, EC 2.4.1.-, 2.4.1.58
   UDP + D-glucosyllipopolysaccharide ⇌ 1-acyl-sn-glycero-3-phosphoserine + UDP-D-glucose(2-)  (intracellular)
   Genes: ECIAI39_4146

2. D-glycero-beta-D-manno-heptose-7-phosphate aldose-ketose-isomerase, EC 5.3.1.28
   sedoheptulose 7-phosphate(2-) ⇌ D-glycero-beta-D-manno-heptose 7-phosphate  (intracellular)
   Genes: ECIAI39_0430

3. ATP:D-glycero-beta-D-manno-heptose 7-phosphate 1-phosphotransferase, EC 2.7.1.167
   H(+) + D-glycero-beta-D-manno-heptose 1,7-bisphosphate + ADP ⇌ D-glycero-beta-D-manno-heptose 7-phosphate + ATP  (intracellular)
   Genes: ECIAI39_3548

4. D-glycero-beta-D-manno-heptose 1,7-bisphosphate 7-phosphohydrolase, EC 3.1.3.82
   D-glycero-beta-D-manno-heptose 1,7-bisphosphate + H2O ⇌ D-glycero-beta-D-manno-heptose 1-phosphate + phosphate  (intracellular)
   Genes: ECIAI39_0443 or MetaCyc_GJ8I_458_MONOMER

5. ATP:D-glycero-beta-D-manno-heptose 1-phosphate adenylyltransferase, EC 2.7.7.70
   H(+) + D-glycero-beta-D-manno-heptose 1-phosphate + ATP ⇌ diphosphate(3-) + ADP-D-glycero-D-manno-heptose(2-)  (intracellular)
   Genes: ECIAI39_3548 or MetaCyc_GJ8I_3684_MONOMER

6. ADP-D-glycero-D-manno-heptose 6-epimerase, EC 5.1.3.20
   ADP-D-glycero-D-manno-heptose(2-) ⇌ ADP-L-glycero-beta-D-manno-heptose  (intracellular)
   Genes: ECIAI39_4139 or MetaCyc_GJ8I_4286_MONOMER

7. CTP:3-deoxy-D-manno-octulosonate cytidylyltransferase, EC 2.7.7.38
   H(+) + diphosphate(3-) + CMP-3-deoxy-D-manno-octulosonate ⇌ CTP(3-) + 3-deoxy-D-manno-octulosonate  (intracellular)
   Genes: ECIAI39_2229 or ECIAI39_3436 or MetaCyc_GJ8I_2302_MONOMER or MetaCyc_GJ8I_3569_MONOMER

8. 3-Deoxy-D-manno-octulosonate-8-phosphate 8-phosphohydrolase, EC 3.1.3.45
   phosphate + 3-deoxy-D-manno-octulosonate ⇌ 8-phosphonato-3-deoxy-D-manno-oct-2-ulosonate(3-) + H2O  (intracellular)
   Genes: ECIAI39_3693 or MetaCyc_GJ8I_3834_MONOMER

9. phosphoenolpyruvate:D-arabinose-5-phosphate C-(1-carboxyvinyl)transferase (phosphate-hydrolysing, 2-carboxy-2-oxoethyl-forming), EC 2.5.1.55, 4.1.2.16
   D-arabinose 5-phosphate + H2O + phosphoenolpyruvate ⇌ 8-phosphonato-3-deoxy-D-manno-oct-2-ulosonate(3-) + phosphate  (intracellular)
   Genes: ECIAI39_1551 or MetaCyc_GJ8I_1253_MONOMER or MetaCyc_GJ8I_1612_MONOMER

10. R05075, EC 2.3.1.-
   holo-[acyl-carrier protein] + Kdo2-lipid A(6-) ⇌ (KDO)2-(lauroyl)-lipid IVA + myristoyl-[acyl-carrier protein]  (intracellular)
   Genes: ECIAI39_1194

11. R05146, EC 2.3.1.-
   (KDO)2-(lauroyl)-lipid IVA + holo-[acyl-carrier protein] ⇌ a dodecanoyl-[acp] + (KDO)2-lipid IVA  (intracellular)
   Genes: ECIAI39_2110 or MetaCyc_GJ8I_2180_MONOMER

12. CMP-3-deoxy-D-manno-oct-2-ulosonate:(KDO)-lipid IVA 3-deoxy-D-manno-oct-2-ulosonate transferase, EC 2.4.99.13
   H(+) + CMP + (KDO)2-lipid IVA ⇌ (KDO)-lipid IVA + CMP-3-deoxy-D-manno-octulosonate  (intracellular)
   Genes: ECIAI39_4151 or MetaCyc_GJ8I_4298_MONOMER

13. CMP-3-deoxy-D-manno-oct-2-ulosonate:lipid IVA 3-deoxy-D-manno-oct-2-ulosonate transferase, EC 2.4.99.12
   H(+) + (KDO)-lipid IVA + CMP ⇌ lipid IVA(4-) + CMP-3-deoxy-D-manno-octulosonate  (intracellular)
   Genes: ECIAI39_4151 or MetaCyc_GJ8I_4298_MONOMER

14. ATP:2,3,2',3'-tetrakis(3-hydroxytetradecanoyl)-D-glucosaminyl-beta-D-1,6-glucosaminyl-alpha-phosphate 4-O'-phosphotransferase, EC 2.7.1.130
   H(+) + lipid IVA(4-) + ADP ⇌ lipid A disaccharide + ATP  (intracellular)
   Genes: ECIAI39_2232 or MetaCyc_GJ8I_2305_MONOMER

15. UDP-2,3-bis(3-hydroxytetradecanoyl)glucosamine:2,3-bis-(3-hydroxytetradecanoyl)-alpha-D-glucosaminyl-1-phosphate 2,3-bis(3-hydroxytetradecanoyl)-glucosaminyltransferase, EC 2.4.1.182
   H(+) + lipid A disaccharide + UDP ⇌ UDP-2,3-bis(3-hydroxytetradecanoyl)-D-glucosamine(2-) + lipid X(2-)  (intracellular)
   Genes: ECIAI39_0185 or MetaCyc_GJ8I_193_MONOMER

16. UDP-2,3-bis[(3R)-3-hydroxymyristoyl]-alpha-D-glucosamine 2,3-bis[(3R)-3-hydroxymyristoyl]-beta-D-glucosaminyl 1-phosphate phosphohydrolase, EC 3.6.1.54
   2 H(+) + lipid X(2-) + UMP(2-) ⇌ UDP-2,3-bis(3-hydroxytetradecanoyl)-D-glucosamine(2-) + H2O  (intracellular)
   Genes: ECIAI39_0487 or MetaCyc_GJ8I_503_MONOMER

17. (3R)-3-hydroxymyristoyl-[acyl-carrier protein]:UDP-3-O-[(3R)-3-hydroxymyristoyl]-alpha-D-glucosamine N-acetyltransferase, EC 2.3.1.191
   UDP-2,3-bis(3-hydroxytetradecanoyl)-D-glucosamine(2-) + holo-[acyl-carrier protein] ⇌ (3R)-3-Hydroxytetradecanoyl-[acyl-carrier protein] + UDP-3-O-[(3R)-3-hydroxytetradecanoyl]-D-glucosamine(1-)  (intracellular)
   Genes: ECIAI39_0182

18. (R)-3-Hydroxytetradecanoly-[acyl-carrier-protein]:UDP-N-acetyl-glucosamine 3-O-(3-hydroxytetradecanoyl)transferase, EC 2.3.1.129
   UDP-3-O-[(3R)-3-hydroxytetradecanoyl]-N-acetyl-alpha-D-glucosamine + holo-[acyl-carrier protein] ⇌ (3R)-3-Hydroxytetradecanoyl-[acyl-carrier protein] + UDP-N-acetyl-alpha-D-glucosamine(2-)  (intracellular)
   Genes: ECIAI39_0184

19. UDP-3-O-[(3R)-3-hydroxymyristoyl]-N-acetylglucosamine amidohydrolase, EC 3.5.1.108
   H2O + UDP-3-O-[(3R)-3-hydroxytetradecanoyl]-N-acetyl-alpha-D-glucosamine ⇌ UDP-3-O-[(3R)-3-hydroxytetradecanoyl]-D-glucosamine(1-) + acetate  (intracellular)
   Genes: ECIAI39_0099 or MetaCyc_GJ8I_106_MONOMER

20. D-glycero-alpha-D-manno-heptose 1,7-bisphosphate 7-phosphohydrolase, EC 3.1.3.83
   H2O + D-glycero-alpha-D-manno-heptose 1,7-bisphosphate ⇌ D-glycero-alpha-D-manno-heptose 1-phosphate + phosphate  (intracellular)
   Genes: ECIAI39_0443

21. D-glycero-alpha-D-manno-heptose 7-phosphate aldose-ketose-isomerase, EC 5.3.1.28
   sedoheptulose 7-phosphate(2-) ⇌ D-glycero-alpha-D-manno-heptose 7-phosphate  (intracellular)
   Genes: ECIAI39_0430

Subsystem: Lipopolysaccharide biosynthesis